One subsystem of AGORA 1.03 Pediococcus pentosaceus ATCC 25745, a genome-scale metabolic model of Pediococcus pentosaceus ATCC 25745: 8 reactions and 6 genes.

reaction | equation | compartment | EC | gene rule | PMID
Adenosylhomocysteinase | S-Adenosyl-L-homocysteine + H2O <=> Adenosine + L-homocysteine | cytosol | - | g.647.peg.151 | -
Cystathionine Beta-Synthase | L-homocysteine + L-serine => L-cystathionine + H2O | cytosol | 4.2.1.22 | - | -
Cystathionine G-Lyase | L-cystathionine + H2O => 2-Oxobutanoate + L-cysteine + Ammonium | cytosol | 4.4.1.1 | - | -
S-adenosylhomocysteine nucleosidase reversible | S-Adenosyl-L-homocysteine + H2O <=> Adenine + S-Ribosyl-L-homocysteine | cytosol | 3.2.2.9 | g.647.peg.89 and g.647.peg.89 | -
ribosylhomocysteinase | H2O + S-Ribosyl-L-homocysteine => L-homocysteine + D-ribose | cytosol | - | - | -
S-ribosylhomocysteine cleavage enzyme | S-Ribosyl-L-homocysteine => 4,5-dihydroxy-2,3-pentanedione + L-homocysteine | cytosol | 4.4.1.21 | g.647.peg.301 | -
3-Mercaptolactate:NAD+ Oxidoreductase | 3-Mercaptolactate + NAD+ <=> H+ + 3-mercaptopyruvate + NADH | cytosol | - | g.647.peg.924 or g.647.peg.468 | -
Methionine Adenosyltransferase | ATP + H2O + L-methionine => S-Adenosyl-L-methionine + phosphate + Diphosphate | cytosol | 2.5.1.6 | g.647.peg.1510 | -

Subsystem: Methionine and cysteine metabolism